Gut microbiome atlas model msp_1397c: Synthesis and degradation of ketone bodies
Organism: Catabacter hongkongensis (metagenomic species pangenome msp_1397c)
3 reactions.
The model file names no subsystems; reactions are grouped by the subsystem or pathway that their identifiers have in BiGG, VMH, KEGG or MetaCyc, so a group may be only a fragment of its pathway.

- HMG-CoA <-> Acetyl-CoA + Acetoacetate in the cytosol. (S)-3-Hydroxy-3-methylglutaryl-CoA acetoacetate-lyase (EC 4.1.3.4), no gene assigned.
- Succinyl-CoA + Acetoacetate <-> Succinate + Acetoacetyl-CoA in the cytosol. Succinyl-CoA:3-oxo-acid CoA-transferase (EC 2.8.3.5), no gene assigned.
- NAD + (R)-3-Hydroxybutanoate <-> NADH + H+ + Acetoacetate in the cytosol. (R)-3-Hydroxybutanoate:NAD+ oxidoreductase (EC 1.1.1.30), no gene assigned.